# Cardiolipin Biosynthesis CL(15:0/a-15:0/i-17:0/i-21:0) (SMP0222560, PW224253)

Organism: Homo sapiens
Category: Metabolite Pathway / Metabolic

## Summary
Cardiolipin (CL) is an important component of the inner mitochondrial membrane where it constitutes about 20% of the total lipid composition. It is essential for the optimal function of numerous enzymes that are involved in mitochondrial energy metabolism (Wikipedia). Cardiolipin biosynthesis occurs mainly in the mitochondria, but there also exists an alternative synthesis route for CDP-diacylglycerol that takes place in the endoplasmic reticulum. This second route may supplement this pathway. All membrane-localized enzymes are coloured dark green in the image. First, dihydroxyacetone phosphate (or glycerone phosphate) from glycolysis is used by the cytosolic enzyme glycerol-3-phosphate dehydrogenase [NAD(+)] to synthesize sn-glycerol 3-phosphate. Second, the mitochondrial outer membrane enzyme glycerol-3-phosphate acyltransferase esterifies an acyl-group to the sn-1 position of sn-glycerol 3-phosphate to form 1-acyl-sn-glycerol 3-phosphate (lysophosphatidic acid or LPA). Third, the enzyme 1-acyl-sn-glycerol-3-phosphate acyltransferase converts LPA into phosphatidic acid (PA or 1,2-diacyl-sn-glycerol 3-phosphate) by esterifying an acyl-group to the sn-2 position of the glycerol backbone. PA is then transferred to the inner mitochondrial membrane to continue cardiolipin synthesis. Fourth, magnesium-dependent phosphatidate cytidylyltransferase catalyzes the conversion of PA into CDP-diacylglycerol. Fifth, CDP-diacylglycerol--glycerol-3-phosphate 3-phosphatidyltransferase synthesizes phosphatidylglycerophosphate (PGP). Sixth, phosphatidylglycerophosphatase and protein-tyrosine phosphatase dephosphorylates PGP to form phosphatidylglycerol (PG). Last, cardiolipin synthase catalyzes the synthesis of cardiolipin by transferring a phosphatidyl group from a second CDP-diacylglycerol to PG. It requires a divalent metal cation cofactor.

## Proteins
Glycerol-3-phosphate dehydrogenase [NAD(+)], cytoplasmic (GPD1, P21695); 1-Acyl-sn-glycerol-3-phosphate acyltransferase epsilon (AGPAT5, Q9NUQ2); Phosphatidate cytidylyltransferase 2 (CDS2, O95674); CDP-diacylglycerol--glycerol-3-phosphate 3-phosphatidyltransferase, mitochondrial (PGS1, Q32NB8); Phosphatidylglycerophosphatase and protein-tyrosine phosphatase 1 (PTPMT1, Q8WUK0); Cardiolipin synthase (CRLS1, Q9UJA2); Glycerol-3-phosphate acyltransferase

## Genes in the diagram
GPAM

## Metabolites
CDP-DG(15:0/15:0); Coenzyme A; Cytidine monophosphate; Cytidine triphosphate; Dihydroxyacetone phosphate; Glycerol 3-phosphate; Hydrogen Ion; LysoPA(15:0/0:0); NAD; NADH; Oleoyl-CoA; PA(15:0/15:0); PG(16:0/16:0); PGP(15:0/15:0); Phosphate; Pyrophosphate; Tetradecanoyl-CoA ; Water

## Reactions among these elements
1. Dihydroxyacetone phosphate + NADH => Glycerol 3-phosphate + NAD; catalyst: Glycerol-3-phosphate dehydrogenase [NAD(+)], cytoplasmic (GPD1)
2. CDP-DG(15:0/15:0) + Glycerol 3-phosphate => PGP(15:0/15:0) + Cytidine monophosphate; catalyst: CDP-diacylglycerol--glycerol-3-phosphate 3-phosphatidyltransferase, mitochondrial

## References
PMID 16678169, PMID 21173190, PMID 22409430, PMID 18238778, PMID 24549054, PMID 7772607, PMID 14702039, PMID 17974005